Glycerophospholipid metabolism in Morganella morganii subsp. morganii KT (part 2 of 2)
Subsystem of AGORA 1.03 Morganella morganii subsp. morganii KT, a genome-scale metabolic model of Morganella morganii subsp. morganii KT. It holds 183 reactions and 28 genes.

93. anteisoheptadecanoyl-CDPdiacylglycerol-serine O-phosphatidyltransferase
   CDP-1,2-dianteisoheptadecanoylglycerol (14-methyl-hexadecanoyl, anteiso-C17) + L-serine → CMP + H+ + Phosphatidylserine (14-methyl-hexadecanoyl, anteiso-C17)  (cytosol)
   Genes: g.24411.CDS.426

94. anteisoheptadecanoyl-phosphatidylserine decarboxylase
   H+ + Phosphatidylserine (14-methyl-hexadecanoyl, anteiso-C17) → CO2 + Phosphatidylethanolamine (14-methyl-hexadecanoyl, anteiso-C17)  (cytosol)
   Genes: g.24411.CDS.67

95. isotetradecanoyl-glycerol-3-phosphate O-acyltransferase
   Glycerol 3-phosphate + H+ + fa1coa,Iso-C14:0 CoA Isotetradecanoyl-CoA → 1-isotetradecanoyl-sn-glycerol 3-phosphate (12-methyl-tridecanoyl, iso-C14) + CoA  (cytosol)
   Genes: g.24411.CDS.3715 or (g.24411.CDS.2118 and g.24411.CDS.1199)

96. isotetradecanoyl-1-acylglycerol-3-phosphate O-acyltransferase
   1-isotetradecanoyl-sn-glycerol 3-phosphate (12-methyl-tridecanoyl, iso-C14) + fa1coa,Iso-C14:0 CoA Isotetradecanoyl-CoA → CoA + H+ + 1,2-diisotetradecanoyl-sn-glycerol 3-phosphate (12-methyl-tridecanoyl, iso-C14)  (cytosol)
   Genes: g.24411.CDS.1344 or g.24411.CDS.2783

97. isotetradecanoyl-phosphatidate cytidylyltransferase
   CTP + H+ + 1,2-diisotetradecanoyl-sn-glycerol 3-phosphate (12-methyl-tridecanoyl, iso-C14) → CDP-1,2-diisotetradecanoylglycerol (12-methyl-tridecanoyl, iso-C14) + Diphosphate  (cytosol)
   Genes: g.24411.CDS.2078 or g.24411.CDS.1484

98. isotetradecanoyl-CDPdiacylglycerolsn-glycerol-3-phosphate 3-phosphatidyltransferase
   CDP-1,2-diisotetradecanoylglycerol (12-methyl-tridecanoyl, iso-C14) + Glycerol 3-phosphate → CMP + H+ + Phosphatidylglycerophosphate (12-methyltridecanoyl, iso-C14)  (cytosol)
   Genes: g.24411.CDS.3690 or g.24411.CDS.904 or g.24411.CDS.1474

99. isotetradecanoyl-Phosphatidylglycerophosphate phosphohydrolase
   H2O + Phosphatidylglycerophosphate (12-methyltridecanoyl, iso-C14) → Phosphatidylglycerol (12-methyltridecanoyl, iso-C14) + phosphate  (cytosol)
   Genes: g.24411.CDS.2227

100. isotetradecanoyl-CDPdiacylglycerol-serine O-phosphatidyltransferase
   CDP-1,2-diisotetradecanoylglycerol (12-methyl-tridecanoyl, iso-C14) + L-serine → CMP + H+ + Phosphatidylserine (12-methyl-tridecanoyl, iso-C14)  (cytosol)
   Genes: g.24411.CDS.426

101. isotetradecanoyl-phosphatidylserine decarboxylase
   H+ + Phosphatidylserine (12-methyl-tridecanoyl, iso-C14) → CO2 + Phosphatidylethanolamine (12-methyl-tridecanoyl, iso-C14)  (cytosol)
   Genes: g.24411.CDS.67

102. isopentadecanoyl-glycerol-3-phosphate O-acyltransferase
   Glycerol 3-phosphate + H+ + fa3coa,Iso-C15:0 CoA Isopentadecanoyl-CoA → 1-isopentadecanoyl-sn-glycerol 3-phosphate (13-methyl-tetradecanoyl, iso-C15) + CoA  (cytosol)
   Genes: g.24411.CDS.3715 or (g.24411.CDS.2118 and g.24411.CDS.1199)

103. isopentadecanoyl-1-acylglycerol-3-phosphate O-acyltransferase
   1-isopentadecanoyl-sn-glycerol 3-phosphate (13-methyl-tetradecanoyl, iso-C15) + fa3coa,Iso-C15:0 CoA Isopentadecanoyl-CoA → CoA + H+ + 1,2-diisopentadecanoyl-sn-glycerol 3-phosphate (13-methyl-tetradecanoyl, iso-C15)  (cytosol)
   Genes: g.24411.CDS.1344 or g.24411.CDS.2783

104. isopentadecanoyl-phosphatidate cytidylyltransferase
   CTP + H+ + 1,2-diisopentadecanoyl-sn-glycerol 3-phosphate (13-methyl-tetradecanoyl, iso-C15) → CDP-1,2-diisopentadecanoylglycerol (13-methyl-tetradecanoyl, iso-C15) + Diphosphate  (cytosol)
   Genes: g.24411.CDS.1484 or g.24411.CDS.2078

105. isopentadecanoyl-CDPdiacylglycerolsn-glycerol-3-phosphate 3-phosphatidyltransferase
   CDP-1,2-diisopentadecanoylglycerol (13-methyl-tetradecanoyl, iso-C15) + Glycerol 3-phosphate → CMP + H+ + Phosphatidylglycerophosphate (13-methyltetradecanoyl, iso-C15)  (cytosol)
   Genes: g.24411.CDS.1474 or g.24411.CDS.904 or g.24411.CDS.3690

106. isopentadecanoyl-Phosphatidylglycerophosphate phosphohydrolase
   H2O + Phosphatidylglycerophosphate (13-methyltetradecanoyl, iso-C15) → Phosphatidylglycerol (13-methyltetradecanoyl, iso-C15) + phosphate  (cytosol)
   Genes: g.24411.CDS.2227

107. isopentadecanoyl-CDPdiacylglycerol-serine O-phosphatidyltransferase
   CDP-1,2-diisopentadecanoylglycerol (13-methyl-tetradecanoyl, iso-C15) + L-serine → CMP + H+ + Phosphatidylserine (13-methyl-tetradecanoyl, iso-C15)  (cytosol)
   Genes: g.24411.CDS.426

108. isopentadecanoyl-phosphatidylserine decarboxylase
   H+ + Phosphatidylserine (13-methyl-tetradecanoyl, iso-C15) → CO2 + Phosphatidylethanolamine (13-methyl-tetradecanoyl, iso-C15)  (cytosol)
   Genes: g.24411.CDS.67

109. isohexadecanoyl-glycerol-3-phosphate O-acyltransferase
   Glycerol 3-phosphate + H+ + fa6coa,Iso-C16:0 CoA Isohexadecanoyl-CoA → 1-isohexadecanoyl-sn-glycerol 3-phosphate (14-methyl-pentadecanoyl, iso-C16) + CoA  (cytosol)
   Genes: g.24411.CDS.3715 or (g.24411.CDS.1199 and g.24411.CDS.2118)

110. isohexadecanoyl-1-acylglycerol-3-phosphate O-acyltransferase
   1-isohexadecanoyl-sn-glycerol 3-phosphate (14-methyl-pentadecanoyl, iso-C16) + fa6coa,Iso-C16:0 CoA Isohexadecanoyl-CoA → CoA + H+ + 1,2-diisohexadecanoyl-sn-glycerol 3-phosphate (14-methyl-pentadecanoyl, iso-C16)  (cytosol)
   Genes: g.24411.CDS.1344 or g.24411.CDS.2783

111. isohexadecanoyl-phosphatidate cytidylyltransferase
   CTP + H+ + 1,2-diisohexadecanoyl-sn-glycerol 3-phosphate (14-methyl-pentadecanoyl, iso-C16) → CDP-1,2-diisohexadecanoylglycerol (14-methyl-pentadecanoyl, iso-C16) + Diphosphate  (cytosol)
   Genes: g.24411.CDS.2078 or g.24411.CDS.1484

112. isohexadecanoyl-CDPdiacylglycerolsn-glycerol-3-phosphate 3-phosphatidyltransferase
   CDP-1,2-diisohexadecanoylglycerol (14-methyl-pentadecanoyl, iso-C16) + Glycerol 3-phosphate → CMP + H+ + Phosphatidylglycerophosphate (14-methylpentadecanoyl, iso-C16)  (cytosol)
   Genes: g.24411.CDS.3690 or g.24411.CDS.1474 or g.24411.CDS.904

113. isohexadecanoyl-Phosphatidylglycerophosphate phosphohydrolase
   H2O + Phosphatidylglycerophosphate (14-methylpentadecanoyl, iso-C16) → Phosphatidylglycerol (14-methylpentadecanoyl, iso-C16) + phosphate  (cytosol)
   Genes: g.24411.CDS.2227

114. isohexadecanoyl-CDPdiacylglycerol-serine O-phosphatidyltransferase
   CDP-1,2-diisohexadecanoylglycerol (14-methyl-pentadecanoyl, iso-C16) + L-serine → CMP + H+ + Phosphatidylserine (14-methyl-pentadecanoyl, iso-C16)  (cytosol)
   Genes: g.24411.CDS.426

115. isohexadecanoyl-phosphatidylserine decarboxylase
   H+ + Phosphatidylserine (14-methyl-pentadecanoyl, iso-C16) → CO2 + Phosphatidylethanolamine (14-methyl-pentadecanoyl, iso-C16)  (cytosol)
   Genes: g.24411.CDS.67

116. isoheptadecanoyl-glycerol-3-phosphate O-acyltransferase
   Glycerol 3-phosphate + fa11coa, Iso-C17:0 CoA Isoheptadecanoyl-CoA → 1-isoheptadecanoyl-sn-glycerol 3-phosphate (15-methyl-hexadecanoyl, iso-C17) + CoA  (cytosol)
   Genes: g.24411.CDS.3715 or (g.24411.CDS.1199 and g.24411.CDS.2118)

117. isoheptadecanoyl-1-acylglycerol-3-phosphate O-acyltransferase
   1-isoheptadecanoyl-sn-glycerol 3-phosphate (15-methyl-hexadecanoyl, iso-C17) + fa11coa, Iso-C17:0 CoA Isoheptadecanoyl-CoA → CoA + 1,2-diisoheptadecanoyl-sn-glycerol 3-phosphate (15-methyl-hexadecanoyl, iso-C17)  (cytosol)
   Genes: g.24411.CDS.1344 or g.24411.CDS.2783

118. isoheptadecanoyl-phosphatidate cytidylyltransferase
   CTP + H+ + 1,2-diisoheptadecanoyl-sn-glycerol 3-phosphate (15-methyl-hexadecanoyl, iso-C17) → CDP-1,2-diisoheptadecanoylglycerol (15-methyl-hexadecanoyl, iso-C17) + Diphosphate  (cytosol)
   Genes: g.24411.CDS.2078 or g.24411.CDS.1484

119. isoheptadecanoyl-CDPdiacylglycerolsn-glycerol-3-phosphate 3-phosphatidyltransferase
   CDP-1,2-diisoheptadecanoylglycerol (15-methyl-hexadecanoyl, iso-C17) + Glycerol 3-phosphate → CMP + H+ + Phosphatidylglycerophosphate (15-methyl-hexadecanoyl, iso-C17)  (cytosol)
   Genes: g.24411.CDS.904 or g.24411.CDS.1474 or g.24411.CDS.3690

120. isoheptadecanoyl-Phosphatidylglycerophosphate phosphohydrolase
   H2O + Phosphatidylglycerophosphate (15-methyl-hexadecanoyl, iso-C17) → Phosphatidylglycerol (15-methyl-hexadecanoyl, iso-C17) + phosphate  (cytosol)
   Genes: g.24411.CDS.2227

121. isoheptadecanoyl-CDPdiacylglycerol-serine O-phosphatidyltransferase
   CDP-1,2-diisoheptadecanoylglycerol (15-methyl-hexadecanoyl, iso-C17) + L-serine → CMP + H+ + Phosphatidylserine (15-methyl-hexadecanoyl, iso-C17)  (cytosol)
   Genes: g.24411.CDS.426

122. isoheptadecanoyl-phosphatidylserine decarboxylase
   H+ + Phosphatidylserine (15-methyl-hexadecanoyl, iso-C17) → CO2 + Phosphatidylethanolamine (15-methyl-hexadecanoyl, iso-C17)  (cytosol)
   Genes: g.24411.CDS.67

123. Glycerol-3-Phosphate Dehydrogenase (NAD), EC 1.1.1.8, 1.1.1.94
   Glycerol 3-phosphate + NAD+ ⇌ Dihydroxyacetone phosphate + H+ + NADH  (cytosol)
   Genes: g.24411.CDS.1213 or g.24411.CDS.1213

124. Alkaline Phosphatase, EC 3.1.3, 3.1.3.1, 3.1.3.2
   Dihydroxyacetone phosphate + H2O → glycerone + phosphate  (cytosol)
   Genes: g.24411.CDS.2132

125. glycerol-3-phosphate dehydrogenase (NADP), EC 1.1.1.94
   Glycerol 3-phosphate + NADP+ ⇌ Dihydroxyacetone phosphate + H+ + NADPH  (cytosol)
   Genes: g.24411.CDS.1213 or g.24411.CDS.1213

126. glycerol-3-phosphate dehydrogenase (ubiquinone-8)
   Glycerol 3-phosphate + Ubiquinone-8 → Dihydroxyacetone phosphate + Ubiquinol-8  (cytosol)
   Genes: g.24411.CDS.2798 or (g.24411.CDS.1160 and g.24411.CDS.1974)

127. glycerol-3-phosphate dehydrogenase (menaquinone-8)
   Glycerol 3-phosphate + Menaquinone 8 → Dihydroxyacetone phosphate + Menaquinol 8  (cytosol)
   Genes: g.24411.CDS.2798 or (g.24411.CDS.1160 and g.24411.CDS.1974)

128. glycerol-3-phosphate dehydrogenase (demethylmenaquinone-8), EC 1.1.99.5
   2-Demethylmenaquinone 8 + Glycerol 3-phosphate → 2-Demethylmenaquinol 8 + Dihydroxyacetone phosphate  (cytosol)
   Genes: g.24411.CDS.2798 or (g.24411.CDS.1160 and g.24411.CDS.1974)

129. glycerol 3 phosphate dehydrogenase FAD irreversible
   FAD + Glycerol 3-phosphate → Dihydroxyacetone phosphate + FADH2  (cytosol)
   Genes: g.24411.CDS.1160 or g.24411.CDS.2798 or g.24411.CDS.1974

130. Phosphatidylserine syntase (n-C14:0)
   CDP-1,2-ditetradecanoylglycerol + L-serine → CMP + H+ + phosphatidylserine (ditetradecanoyl, n-C14:0)  (cytosol)
   Genes: g.24411.CDS.426

131. Phosphatidylserine decarboxylase (n-C14:0)
   H+ + phosphatidylserine (ditetradecanoyl, n-C14:0) → CO2 + phosphatidylethanolamine (ditetradecanoyl, n-C14:0)  (cytosol)
   Genes: g.24411.CDS.67

132. diacylglycerol kinase (n-C12:0)
   1,2-Diacyl-sn-glycerol (didodecanoyl, n-C12:0) + ATP → ADP + H+ + 1,2-didodecanoyl-sn-glycerol 3-phosphate  (cytosol)
   Genes: g.24411.CDS.3436

133. diacylglycerol kinase (n-C14:0)
   1,2-Diacyl-sn-glycerol (ditetradecanoyl, n-C14:0) + ATP → ADP + H+ + 1,2-ditetradecanoyl-sn-glycerol 3-phosphate  (cytosol)
   Genes: g.24411.CDS.3436

134. diacylglycerol kinase (n-C14:1)
   1,2-Diacyl-sn-glycerol (ditetradec-7-enoyl, n-C14:1) + ATP → ADP + H+ + 1,2-ditetradec-7-enoyl-sn-glycerol 3-phosphate  (cytosol)
   Genes: g.24411.CDS.3436

135. diacylglycerol kinase (n-C16:0), EC 2.7.1.107
   1,2-Diacyl-sn-glycerol (dihexadecanoyl, n-C16:0) + ATP → ADP + H+ + 1,2-dihexadecanoyl-sn-glycerol 3-phosphate  (cytosol)
   Genes: g.24411.CDS.3436

136. diacylglycerol kinase (n-C16:1)
   1,2-Diacyl-sn-glycerol (dihexadec-9-enoyl, n-C16:1) + ATP → ADP + H+ + 1,2-dihexadec-9-enoyl-sn-glycerol 3-phosphate  (cytosol)
   Genes: g.24411.CDS.3436

137. diacylglycerol kinase (n-C18:0)
   1,2-Diacyl-sn-glycerol (dioctadecanoyl, n-C18:0) + ATP → ADP + H+ + 1,2-dioctadecanoyl-sn-glycerol 3-phosphate  (cytosol)
   Genes: g.24411.CDS.3436

138. diacylglycerol kinase (n-C18:1)
   1,2-Diacyl-sn-glycerol (dioctadec-11-enoyl, n-C18:1) + ATP → ADP + H+ + 1,2-dioctadec-11-enoyl-sn-glycerol 3-phosphate  (cytosol)
   Genes: g.24411.CDS.3436

139. Glycerophosphodiester Phosphodiesterase (Glycerophosphocholine), EC 3.1.4.2, 3.1.4.46
   sn-Glycero-3-phosphocholine + H2O → Choline + Glycerol 3-phosphate + H+  (cytosol)
   Genes: (g.24411.CDS.2924 or g.24411.CDS.113) or g.24411.CDS.1112

140. anteisoheptadecanoyl-Diacylglycerol kinase
   1,2-Dianteisoheptadecanoyl-sn-glycerol + ATP → ADP + H+ + 1,2-dianteisoheptadecanoyl-sn-glycerol 3-phosphate (14-methyl-hexadecanoyl, anteiso-C17)  (cytosol)
   Genes: g.24411.CDS.3436

141. anteisopentadecanoyl-Diacylglycerol kinase
   1,2-Dianteisopentadecanoyl-sn-glycerol + ATP → ADP + H+ + 1,2-dianteisopentadecanoyl-sn-glycerol 3-phosphate (12-methyl-tetradecanoyl, anteiso-C15)  (cytosol)
   Genes: g.24411.CDS.3436

142. isoheptadecanoyl-Diacylglycerol kinase
   1,2-Diisoheptadecanoyl-sn-glycerol + ATP → ADP + H+ + 1,2-diisoheptadecanoyl-sn-glycerol 3-phosphate (15-methyl-hexadecanoyl, iso-C17)  (cytosol)
   Genes: g.24411.CDS.3436

143. isohexadecanoyl-Diacylglycerol kinase
   1,2-Diisohexadecanoyl-sn-glycerol + ATP → ADP + H+ + 1,2-diisohexadecanoyl-sn-glycerol 3-phosphate (14-methyl-pentadecanoyl, iso-C16)  (cytosol)
   Genes: g.24411.CDS.3436

144. isopentadecanoyl-Diacylglycerol kinase
   1,2-Diisopentadecanoyl-sn-glycerol + ATP → ADP + H+ + 1,2-diisopentadecanoyl-sn-glycerol 3-phosphate (13-methyl-tetradecanoyl, iso-C15)  (cytosol)
   Genes: g.24411.CDS.3436

145. isotetradecanoyl-Diacylglycerol kinase
   1,2-Diisotetradecanoyl-sn-glycerol + ATP → ADP + H+ + 1,2-diisotetradecanoyl-sn-glycerol 3-phosphate (12-methyl-tridecanoyl, iso-C14)  (cytosol)
   Genes: g.24411.CDS.3436

146. Lysophospholipase L1 (2-acylglycerophosphoethanolamine, n-C12:0)
   1-Acyl-sn-glycero-3-phosphoethanolamine (n-C12:0) + H2O → laurate + sn-Glycero-3-phosphoethanolamine + H+  (cytosol)
   Genes: g.24411.CDS.580

147. Glycerophosphodiester phosphodiesterase (Glycerophosphoethanolamine), EC 3.1.4.2, 3.1.4.46
   sn-Glycero-3-phosphoethanolamine + H2O → Ethanolamine + Glycerol 3-phosphate + H+  (cytosol)
   Genes: (g.24411.CDS.2924 or g.24411.CDS.113) or g.24411.CDS.1112

148. Lysophospholipase L1 (2-acylglycerophosphoethanolamine, n-C14:0)
   1-Acyl-sn-glycero-3-phosphoethanolamine (n-C14:0) + H2O → sn-Glycero-3-phosphoethanolamine + H+ + tetradecanoate (n-C14:0)  (cytosol)
   Genes: g.24411.CDS.580

149. Lysophospholipase L1 (2-acylglycerophosphoethanolamine, n-C14:1)
   1-Acyl-sn-glycero-3-phosphoethanolamine (n-C14:1) + H2O → sn-Glycero-3-phosphoethanolamine + H+ + tetradecenoate (n-C14:1)  (cytosol)
   Genes: g.24411.CDS.580

150. Lysophospholipase L1 (2-acylglycerophosphoethanolamine, n-C16:0)
   1-Acyl-sn-glycero-3-phosphoethanolamine (n-C16:0) + H2O → sn-Glycero-3-phosphoethanolamine + H+ + Hexadecanoate (n-C16:0)  (cytosol)
   Genes: g.24411.CDS.580

151. Lysophospholipase L1 (2-acylglycerophosphoethanolamine, n-C16:1)
   1-Acyl-sn-glycero-3-phosphoethanolamine (n-C16:1) + H2O → sn-Glycero-3-phosphoethanolamine + H+ + Hexadecenoate (n-C16:1)  (cytosol)
   Genes: g.24411.CDS.580

152. Lysophospholipase L1 (2-acylglycerophosphoethanolamine, n-C18:0)
   1-Acyl-sn-glycero-3-phosphoethanolamine (n-C18:0) + H2O → sn-Glycero-3-phosphoethanolamine + H+ + octadecanoate (n-C18:0)  (cytosol)
   Genes: g.24411.CDS.580

153. Lysophospholipase L1 (2-acylglycerophosphoethanolamine, n-C18:1)
   1-Acyl-sn-glycero-3-phosphoethanolamine (n-C18:1) + H2O → sn-Glycero-3-phosphoethanolamine + H+ + octadecenoate (n-C18:1)  (cytosol)
   Genes: g.24411.CDS.580

154. Lysophospholipase L1 (2-acylglycerophosphoglycerol, n-C12:0)
   1-Acyl-sn-glycero-3-phosphoglycerol (n-C12:0) + H2O → laurate + Glycerophosphoglycerol + H+  (cytosol)
   Genes: g.24411.CDS.580

155. Glycerophosphodiester phosphodiesterase (Glycerophosphoglycerol), EC 3.1.4.46
   Glycerophosphoglycerol + H2O → Glycerol 3-phosphate + Glycerol + H+  (cytosol)
   Genes: (g.24411.CDS.2924 or g.24411.CDS.113) or g.24411.CDS.1112

156. Lysophospholipase L1 (2-acylglycerophosphoglycerol, n-C14:0)
   1-Acyl-sn-glycero-3-phosphoglycerol (n-C14:0) + H2O → Glycerophosphoglycerol + H+ + tetradecanoate (n-C14:0)  (cytosol)
   Genes: g.24411.CDS.580

157. Lysophospholipase L1 (2-acylglycerophosphoglycerol, n-C14:1)
   1-Acyl-sn-glycero-3-phosphoglycerol (n-C14:1) + H2O → Glycerophosphoglycerol + H+ + tetradecenoate (n-C14:1)  (cytosol)
   Genes: g.24411.CDS.580

158. Lysophospholipase L1 (2-acylglycerophosphoglycerol, n-C16:0)
   1-Acyl-sn-glycero-3-phosphoglycerol (n-C16:0) + H2O → Glycerophosphoglycerol + H+ + Hexadecanoate (n-C16:0)  (cytosol)
   Genes: g.24411.CDS.580

159. Lysophospholipase L1 (2-acylglycerophosphoglycerol, n-C16:1)
   1-Acyl-sn-glycero-3-phosphoglycerol (n-C16:1) + H2O → Glycerophosphoglycerol + H+ + Hexadecenoate (n-C16:1)  (cytosol)
   Genes: g.24411.CDS.580

160. Lysophospholipase L1 (2-acylglycerophosphoglycerol, n-C18:0)
   1-Acyl-sn-glycero-3-phosphoglycerol (n-C18:0) + H2O → Glycerophosphoglycerol + H+ + octadecanoate (n-C18:0)  (cytosol)
   Genes: g.24411.CDS.580

161. Lysophospholipase L1 (2-acylglycerophosphoglycerol, n-C18:1)
   1-Acyl-sn-glycero-3-phosphoglycerol (n-C18:1) + H2O → Glycerophosphoglycerol + H+ + octadecenoate (n-C18:1)  (cytosol)
   Genes: g.24411.CDS.580

162. Lysophospholipase L2 (2-acylglycerophosphotidate, n-C12:0), EC 3.1.1.5
   2-dodecanoyl-sn-glycerol 3-phosphate + H2O → laurate + Glycerol 3-phosphate + 2 H+  (cytosol)
   Genes: g.24411.CDS.580

163. Lysophospholipase L2 (2-acylglycerophosphotidate, n-C14:0), EC 3.1.1.5
   2-tetradecanoyl-sn-glycerol 3-phosphate + H2O → Glycerol 3-phosphate + 2 H+ + tetradecanoate (n-C14:0)  (cytosol)
   Genes: g.24411.CDS.580

164. Lysophospholipase L2 (2-acylglycerophosphotidate, n-C14:1), EC 3.1.1.5
   2-tetradec-7-enoyl-sn-glycerol 3-phosphate + H2O → Glycerol 3-phosphate + 2 H+ + tetradecenoate (n-C14:1)  (cytosol)
   Genes: g.24411.CDS.580

165. Lysophospholipase L2 (2-acylglycerophosphotidate, n-C16:0), EC 3.1.1.5
   2-hexadecanoyl-sn-glycerol 3-phosphate + H2O → Glycerol 3-phosphate + 2 H+ + Hexadecanoate (n-C16:0)  (cytosol)
   Genes: g.24411.CDS.580

166. Lysophospholipase L2 (2-acylglycerophosphotidate, n-C16:1)
   2-hexadec-9-enoyl-sn-glycerol 3-phosphate + H2O → Glycerol 3-phosphate + 2 H+ + Hexadecenoate (n-C16:1)  (cytosol)
   Genes: g.24411.CDS.580

167. Lysophospholipase L2 (2-acylglycerophosphotidate, n-C18:0), EC 3.1.1.5
   2-octadecanoyl-sn-glycerol 3-phosphate + H2O → Glycerol 3-phosphate + 2 H+ + octadecanoate (n-C18:0)  (cytosol)
   Genes: g.24411.CDS.580

168. Lysophospholipase L2 (2-acylglycerophosphotidate, n-C18:1)
   2-octadec-11-enoyl-sn-glycerol 3-phosphate + H2O → Glycerol 3-phosphate + 2 H+ + octadecenoate (n-C18:1)  (cytosol)
   Genes: g.24411.CDS.580

169. Lysophospholipase L2 (2-acylglycerophosphoethanolamine, n-C12:0)
   2-Acyl-sn-glycero-3-phosphoethanolamine (n-C12:0) + H2O → laurate + sn-Glycero-3-phosphoethanolamine + H+  (cytosol)
   Genes: g.24411.CDS.580

170. Lysophospholipase L2 (2-acylglycerophosphoethanolamine, n-C14:0)
   2-Acyl-sn-glycero-3-phosphoethanolamine (n-C14:0) + H2O → sn-Glycero-3-phosphoethanolamine + H+ + tetradecanoate (n-C14:0)  (cytosol)
   Genes: g.24411.CDS.580

171. Lysophospholipase L2 (2-acylglycerophosphoethanolamine, n-C14:1)
   2-Acyl-sn-glycero-3-phosphoethanolamine (n-C14:1) + H2O → sn-Glycero-3-phosphoethanolamine + H+ + tetradecenoate (n-C14:1)  (cytosol)
   Genes: g.24411.CDS.580

172. Lysophospholipase L2 (2-acylglycerophosphoethanolamine, n-C16:0), EC 3.1.1.5
   2-Acyl-sn-glycero-3-phosphoethanolamine (n-C16:0) + H2O → sn-Glycero-3-phosphoethanolamine + H+ + Hexadecanoate (n-C16:0)  (cytosol)
   Genes: g.24411.CDS.580

173. Lysophospholipase L2 (2-acylglycerophosphoethanolamine, n-C16:1)
   2-Acyl-sn-glycero-3-phosphoethanolamine (n-C16:1) + H2O → sn-Glycero-3-phosphoethanolamine + H+ + Hexadecenoate (n-C16:1)  (cytosol)
   Genes: g.24411.CDS.580

174. Lysophospholipase L2 (2-acylglycerophosphoethanolamine, n-C18:0), EC 3.1.1.5
   2-Acyl-sn-glycero-3-phosphoethanolamine (n-C18:0) + H2O → sn-Glycero-3-phosphoethanolamine + H+ + octadecanoate (n-C18:0)  (cytosol)
   Genes: g.24411.CDS.580

175. Lysophospholipase L2 (2-acylglycerophosphoethanolamine, n-C18:1)
   2-Acyl-sn-glycero-3-phosphoethanolamine (n-C18:1) + H2O → sn-Glycero-3-phosphoethanolamine + H+ + octadecenoate (n-C18:1)  (cytosol)
   Genes: g.24411.CDS.580

176. Lysophospholipase L2 (2-acylglycerophosphoglycerol, n-C12:0)
   2-Acyl-sn-glycero-3-phosphoglycerol (n-C12:0) + H2O → laurate + Glycerophosphoglycerol + H+  (cytosol)
   Genes: g.24411.CDS.580

177. Lysophospholipase L2 (2-acylglycerophosphoglycerol, n-C14:0)
   2-Acyl-sn-glycero-3-phosphoglycerol (n-C14:0) + H2O → Glycerophosphoglycerol + H+ + tetradecanoate (n-C14:0)  (cytosol)
   Genes: g.24411.CDS.580

178. Lysophospholipase L2 (2-acylglycerophosphoglycerol, n-C14:1)
   2-Acyl-sn-glycero-3-phosphoglycerol (n-C14:1) + H2O → Glycerophosphoglycerol + H+ + tetradecenoate (n-C14:1)  (cytosol)
   Genes: g.24411.CDS.580

179. Lysophospholipase L2 (2-acylglycerophosphoglycerol, n-C16:0)
   2-Acyl-sn-glycero-3-phosphoglycerol (n-C16:0) + H2O → Glycerophosphoglycerol + H+ + Hexadecanoate (n-C16:0)  (cytosol)
   Genes: g.24411.CDS.580

180. Lysophospholipase L2 (2-acylglycerophosphoglycerol, n-C16:1)
   2-Acyl-sn-glycero-3-phosphoglycerol (n-C16:1) + H2O → Glycerophosphoglycerol + H+ + Hexadecenoate (n-C16:1)  (cytosol)
   Genes: g.24411.CDS.580

181. Lysophospholipase L2 (2-acylglycerophosphoglycerol, n-C18:0)
   2-Acyl-sn-glycero-3-phosphoglycerol (n-C18:0) + H2O → Glycerophosphoglycerol + H+ + octadecanoate (n-C18:0)  (cytosol)
   Genes: g.24411.CDS.580

182. Lysophospholipase L2 (2-acylglycerophosphoglycerol, n-C18:1)
   2-Acyl-sn-glycero-3-phosphoglycerol (n-C18:1) + H2O → Glycerophosphoglycerol + H+ + octadecenoate (n-C18:1)  (cytosol)
   Genes: g.24411.CDS.580

183. Phosphoethanolamine Cytidyltransferase, EC 2.7.7.14
   CTP + O-phosphonatoethanaminium(1-) + H+ → CDP-ethanolamine(1-) + Diphosphate  (cytosol)
   Genes: g.24411.CDS.411